Exchange and demand reactions in Klebsiella pneumoniae subsp pneumoniae KPNIH16
Subsystem of AGORA2 Klebsiella pneumoniae subsp pneumoniae KPNIH16, a genome-scale metabolic model of Klebsiella pneumoniae subsp pneumoniae KPNIH16, version 2.01. It holds 2 reactions.

Boundary reactions, cytoplasm, leaves the system: N-Methyl-2-oxoglutaramate.

Boundary reactions, extracellular, both ways: mucolactone.